Reactions with no subsystem in Veillonella denticariosi JCM 15641
Subsystem of 1298594.4 (emmamglass/ProbioticsAndWomensHealth), a genome-scale metabolic model of Veillonella denticariosi JCM 15641. It holds 84 reactions and 81 genes.
Identifiers like mtp:Mthe_1261 are KEGG genes, often of other species, which seem to stand in for this genome's matching genes.

1. NADH:(quinone-acceptor) oxidoreductase (rxn06429_c), EC 1.6.5.2
   Vitamin K + NADH + H+ ⇌ Reduced Vitamin K + NAD  (cytosol)
   Genes: mtp:Mthe_1261 or vpr:Vpar_1733

2. 2-oxoglutarate synthase (rxn31312_c), EC 1.2.7.3
   Succinyl-CoA + CO2 + H+ + Reducedferredoxin ⇌ 2-Oxoglutarate + CoA + Oxidizedferredoxin  (cytosol)
   Genes: vrm:44547418_01554 or vrm:44547418_01555

3. (FeFe)-hydrogenase (rxn35454_c), EC 1.12.7.2, 1.12.99.-
   2 H+ + 2 Reducedferredoxin ⇌ 2 Oxidizedferredoxin + H2  (cytosol)
   Genes: rhc:RGUI_3846 or dat:HRM2_26580

4. Hydrogen-sulfide:ferredoxin oxidoreductase (rxn35488_c), EC 1.8.7.1
   7 H+ + Selenite + 6 Reducedferredoxin ⇌ 3 H2O + Selenide + 6 Oxidizedferredoxin  (cytosol)
   Genes: vrm:44547418_01744

5. Hydrogen selenide:NADP+ oxidoreductase (rxn06418_c), EC 1.8.1.2
   3 H2O + 3 NADPH + Selenide ⇌ 3 NADP + 10 H+ + Selenite  (cytosol)

6. rxn41598_c, EC 1.18.6.2
   40 H2O + 40 ATP + N2 + 12 Reduced-ferredoxins ⇌ 40 ADP + 40 Phosphate + 2 NH3 + 26 H+ + 3 H2 + 12 Oxidized-ferredoxins  (cytosol)

7. Nitrite:(acceptor) oxidoreductase (rxn14173_c), EC 1.7.99.4
   2 Cytochrome c3+ + H2O + Nitrite ⇌ 2 Cytochrome c2+ + Nitrate + 3 H+  (cytosol)
   Genes: vrm:44547418_00246 or vrm:44547418_00248 or mtu:Rv1736c or vrm:44547418_00245

8. Pled (rxn26310_c), EC 2.7.7.65
   2 GTP ⇌ cdiGMP + 2 PPi + 2 H+  (cytosol)
   Genes: amyy:YIM_28115 or nap:C3L23_00405 or mbu:Mbur_1899 or rpx:Rpdx1_2294

9. glutathione-disulfide reductase (rxn34789_c), EC 1.8.1.7
   NADH + H+ + Oxidized glutathione ⇌ NAD + 2 GSH  (cytosol)
   Genes: llm:llmg_2331

10. Os03g0599800 protein (rxn21936_c), EC 5.4.99.30
   UDP-L-arabinofuranose ⇌ UDP-L-arabinose  (cytosol)
   Genes: vrm:44547418_00076

11. (S)-2-Aceto-2-hydroxybutanoate pyruvate-lyase (carboxylating) (rxn31792_c), EC 2.2.1.6
   2-Oxobutyrate + 2-Hydroxyethyl-ThPP ⇌ 2-Aceto-2-hydroxybutanoate + TPP  (cytosol)
   Genes: vrm:44547418_01515 or vrm:44547418_01396 or vrm:44547418_01516 or vrm:44547418_01395

12. (S)-2-Acetolactate pyruvate-lyase (carboxylating) (rxn34626_c), EC 2.2.1.6
   2-Hydroxyethyl-ThPP + Pyruvate ⇌ (2S)-2-hydroxy-2-methyl-3-oxobutanoate + TPP  (cytosol)
   Genes: vrm:44547418_01515 or vrm:44547418_01396 or vrm:44547418_01516 or vrm:44547418_01395

13. 2-Acetolactate pyruvate-lyase (carboxylating) (rxn33391_c), EC 2.2.1.6
   Pyruvate + 2-Hydroxyethyl-ThPP ⇌ TPP + ALCTT  (cytosol)
   Genes: vrm:44547418_01515 or vrm:44547418_01396 or vrm:44547418_01516 or vrm:44547418_01395

14. Citrate Oxaloacetate-Lyase (Forming Acetate From The Pro-S Carboxymethyl Group Of Citrate) (rxn00265_c), EC 4.1.3.6
   Citrate ⇌ Oxaloacetate + Acetate  (cytosol)
   Genes: vrm:44547418_01485 or vat:B7L28_07085 or vdn:NCTC11831_01511

15. O3-Acetyl-L-serine acetate-lyase (adding hydrogen sulfide) (rxn33241_c), EC 2.5.1.47, 2.5.1.49
   H2S2O3 + O-Acetyl-L-serine + trdrd ⇌ Sulfite + Acetate + H+ + L-Cysteine + trdox  (cytosol)
   Genes: vrm:44547418_01680 or bko:CKF48_03020 or vrm:44547418_00283

16. O-Succinylhomoserine (Thiol)-Lyase (rxn32907_c), EC 2.5.1.48
   L-Cysteine + O-Succinyl-L-homoserine → Cystathionine + Succinate + H+  (cytosol)
   Genes: vrm:44547418_00280

17. protoporphyrinogen oxidase (anaerobic) (rxn09180_c), EC 1.3.3.4
   3 Fumarate + ProtoporphyrinogenIX ⇌ 3 Succinate + Protoporphyrin  (cytosol)

18. Protein biosynthesis (protein_rxn)
   0.5 L-Alanine + 0.25 L-Arginine + 0.5 L-Asparagine + 0.5 L-Aspartate + 0.05 L-Cysteine + 0.25 L-Glutamine + 0.5 L-Glutamate + 0.5 Glycine + 0.05 L-Histidine + 0.5 L-Isoleucine + 0.5 L-Leucine + 0.5 L-Lysine + 0.25 L-Methionine + 0.5 L-Phenylalanine + 0.25 L-Proline + 0.5 L-Serine + 0.5 L-Threonine + 0.05 L-Tryptophan + 0.25 L-Tyrosine + 0.5 L-Valine + H2O + 20 ATP → Protein biosynthesis + 20 ADP + 20 Phosphate  (cytosol)

19. Biomass Reaction (biomass_GmNeg)
   0.4 Protein biosynthesis + 0.15 RNA transcription + 0.05 DNA replication + 0.05 Lipid + 0.2 Cofactor Pool + 20 H2O + 20 ATP → Biomass + 20 ADP + 20 Phosphate  (cytosol)

20. 3'(2'),5'-BISPHOSPHATE-NUCLEOTIDASE-RXN (rxn32810_c), EC 3.1.3.7
   Adenosine 3-5-bisphosphate + H2O → Phosphate + AMP  (cytosol)
   Genes: kst:KSMBR1_2007 or bbgw:UT28_C0001G0682 or ccel:CCDG5_2072 or vrm:44547418_00883 or vrm:44547418_00798 or dat:HRM2_10850

21. precorrin-6Y C5,15-methyltransferase (decarboxylating) (rxn04051_c), EC 2.1.1.132
   Cobalt-precorrin 6B + 2 S-Adenosyl-L-methionine ⇌ Cobalt-precorrin 8 + CO2 + 2 S-Adenosyl-homocysteine + H+  (cytosol)
   Genes: vrm:44547418_01214 or vrm:44547418_01215

22. Glycine/Sarcosine/Dimethylglycine N-Methyltransferase (rxn23650_c), EC 2.1.1.162
   3 S-Adenosyl-L-methionine + Glycine ⇌ 3 S-Adenosyl-homocysteine + 3 H+ + BET  (cytosol)

23. Se-Adenosylselenohomocysteine hydrolase (rxn03378_c), EC 3.3.1.1
   Se-Adenosylselenohomocysteine + H2O ⇌ Selenohomocysteine + Adenosine  (cytosol)
   Genes: vrm:44547418_00963

24. ATP:adenylylsulfate 3'-phosphotransferase (rxn03372_c), EC 2.7.1.25
   Adenylylselenate + ATP ⇌ 3'-Phosphoadenylylselenate + ADP + H+  (cytosol)
   Genes: rha:RHA1_ro01267 or bgz:XH91_06245 or gur:Gura_3828 or bbt:BBta_6984 or bob:GN304_01215

25. Acylphosphatase (rxn34191_c), EC 3.6.1.7
   H2O + 1,3-Bisphospho-D-glycerate → Phosphate + H+ + 3-Phosphoglycerate  (cytosol)
   Genes: pecq:AD017_30410

26. N-Acetylmuramoyl-Ala amidohydrolase (rxn02875_c), EC 3.5.1.28
   N-Acetylmuramoyl-Ala + H2O ⇌ N-Acetyl-D-muramoate + L-Alanine  (cytosol)
   Genes: ded:DHBDCA_p2737 or sgy:Sgly_3302 or cth:Cthe_0605 or vdn:NCTC11831_00590 or bwd:CT694_28160 or vrm:44547418_01056

27. Dihydrolipoamide Dehydrogenase (rxn38078_c), EC 1.8.1.4
   Dihydrolipoamide + NAD ⇌ Lipoamide + NADH + H+  (cytosol)
   Genes: tpe:Tpen_1824

28. 3-Methyl-2-Oxobutanoate:Lipoamide Oxidoreductase(Decarboxylating And Acceptor-2-Methylpropanoylating) (rxn30541_c), EC 1.2.4.4
   H+ + 3-Methyl-2-oxobutanoate + Lipoamide → S-(2-Methylpropionyl)-dihydrolipoamide + CO2  (cytosol)
   Genes: sta:STHERM_c19760

29. 2-oxoisovalerate dehydrogenase, putative / 3-methyl-2-oxobutanoate dehydrogenase, putative / branched-chain alpha-keto acid dehydrogenase E1 alpha subunit, putative (rxn31250_c), EC 1.2.4.4
   2-Oxo-3-methylvalerate + H+ + Lipoamide ⇌ S-(2-Methylbutanoyl)-dihydrolipoamide + CO2  (cytosol)
   Genes: sta:STHERM_c19760

30. dTDPglucose 4-epimerase (rxn32605_c), EC 5.1.3.2
   dTDPglucose ⇌ dTDP-galactose  (cytosol)
   Genes: vrm:44547418_00677 or vrm:44547418_00680 or vpr:Vpar_0032

31. Aconitate Hydratase, Glyoxysome (rxn35518_c), EC 4.2.1.3
   Citrate ⇌ Isocitrate  (cytosol)
   Genes: hyf:DTO96_101282

32. [enzyme]-S-sulfanylcysteine:tRNA-uridine sulfurtransferase(ATP-hydrolysing) (rxn14132_c), EC 2.8.1.4
   tRNA uridine + C15812 + ATP ⇌ tRNA containing s2U + C15811 + PPi + AMP  (cytosol)
   Genes: vrm:44547418_00892

33. 2-dehydro-L-idonate:NADP+ 5-oxidoreductase (rxn15833_c), EC 1.1.1.274
   2-Dehydro-D-galactonate + NADP ⇌ 2,5-diketo-D-gluconate + NADPH + H+  (cytosol)
   Genes: vrm:44547418_01738 or aswu:HUW51_10215

34. 4-(phosphonooxy)threonine:NAD oxidoreductase (rxn11663_c), EC 1.1.1.262
   NAD + 4-(Phosphonooxy)-threonine → NADH + CO2 + 3-Amino-2-oxopropyl phosphate  (cytosol)
   Genes: rhj:HZY79_12550

35. rxn03282 (rxn03282_c), EC 1.1.1.1
   5beta-Cholestane-3alpha,7alpha,26-triol + NAD ⇌ 3alpha,7alpha-Dihydroxy-5beta-cholestan-26-al + NADH + H+  (cytosol)
   Genes: toc:Toce_0214

36. 3alpha,7alpha-Dihydroxy-5beta-cholestan-26-al:NAD+ oxidoreductase (rxn33557_c), EC 1.2.1.3
   H2O + NAD + 3alpha,7alpha-Dihydroxy-5beta-cholestan-26-al ⇌ 3alpha,7alpha-Dihydroxy-5beta-cholestanate + NADH + 2 H+  (cytosol)
   Genes: vrm:44547418_01474

37. Atp:L-Selenomethione S-Adenosyltransferase (rxn03264_c), EC 2.5.1.6
   H2O + ATP + Selenomethionine ⇌ Se-Adenosylselenomethionine + Phosphate + PPi + H+  (cytosol)
   Genes: vrm:44547418_00861

38. 4-amino-4-deoxy-alpha-L-arabinopyranosyl ditrans,octacis-undecaprenyl phosphate:KDO2-lipid A 4-amino-4-deoxy-alpha-L-arabinopyranosyltransferase (rxn16623_c), EC 2.4.2.43
   kdo2-lipid a + Undecaprenyl phosphate alpha-L-Ara4N ⇌ alpha-Kdo-(2->4)-alpha-Kdo-(2->6)-[4-P-L-Ara4N]-lipid A + (2Z,6Z,10Z,14Z,18Z,22Z,26Z,30Z,34E,38E)-3,7,11,15,19,23,27,31,35,39,43-undecamethyltetratetraconta-2,6,10,14,18,22,26,30,34,38,42-undecaen-1-yl phosphate  (cytosol)
   Genes: tgr:Tgr7_3093 or rpi:Rpic_1749

39. UDP-glucose:ditrans,octacis-undecaprenyl-phosphate glucose phosphotransferase (rxn16485_c), EC 2.7.8.31
   (2Z,6Z,10Z,14Z,18Z,22Z,26Z,30Z,34E,38E)-3,7,11,15,19,23,27,31,35,39,43-undecamethyltetratetraconta-2,6,10,14,18,22,26,30,34,38,42-undecaen-1-yl phosphate + UDP-glucose ⇌ alpha-D-Glucopyranosyl-diphospho-ditrans,octacis-undecaprenol + UMP  (cytosol)
   Genes: btho:Btheta7330_02882 or hrr:HZS55_05840 or bfs:BF9343_2695

40. Undecaprenyl Phosphate-Alpha-L-Ara4N Transferase (rxn22826_c), EC 2.4.2.43
   Lipid IV(A) + Undecaprenyl phosphate alpha-L-Ara4N ⇌ Lipid IIA + (2Z,6Z,10Z,14Z,18Z,22Z,26Z,30Z,34E,38E)-3,7,11,15,19,23,27,31,35,39,43-undecamethyltetratetraconta-2,6,10,14,18,22,26,30,34,38,42-undecaen-1-yl phosphate  (cytosol)
   Genes: tgr:Tgr7_3093 or rpi:Rpic_1749

41. Undecaprenyl Phosphate-Alpha-L-Ara4N Transferase (rxn22827_c), EC 2.4.2.43
   kdo2-lipid iva + Undecaprenyl phosphate alpha-L-Ara4N ⇌ 4'-alpha-L-Ara4N-alpha-KDO-(2->4)-alpha-KDO-(2->6)-lipid IVA + (2Z,6Z,10Z,14Z,18Z,22Z,26Z,30Z,34E,38E)-3,7,11,15,19,23,27,31,35,39,43-undecamethyltetratetraconta-2,6,10,14,18,22,26,30,34,38,42-undecaen-1-yl phosphate  (cytosol)
   Genes: tgr:Tgr7_3093 or rpi:Rpic_1749

42. ATP:N-acetyl-D-glucosamine 1-phosphotransferase (rxn15882_c), EC 2.7.1.162
   ATP + N-Acetyl-beta-D-glucosamine ⇌ 2-acetamido-2-deoxy-1-O-phosphonato-alpha-D-glucopyranose + ADP + H+  (cytosol)
   Genes: sagu:CDO87_10615 or mro:MROS_1678

43. tRNA-guanine:queuine tRNA-ribosyltransferase (rxn06485_c), EC 2.4.2.29
   Base Q + tRNA guanine ⇌ tRNA queuine + Guanine  (cytosol)
   Genes: vrm:44547418_00615 or psf:PSE_3210

44. GDP-mannose:D-Glc-beta-(1->4)-Glc-alpha-1-diphospho-ditrans,octacis-undecaprenol 3-alpha-mannosyltransferase (rxn16581_c), EC 2.4.1.252
   D-Glc-beta-(1->4)-Glc-alpha-1-diphospho-ditrans,octacis-undecaprenol + GDP-mannose ⇌ D-Man-alpha-(1->3)-D-Glc-beta-(1->4)-D-Glc-alpha-1-diphospho-ditrans,octacis-undecaprenol + GDP  (cytosol)
   Genes: fes:HER31_17020

45. Monocarboxylic acid amide amidohydrolase (rxn06522_c), EC 3.5.1.4
   Monocarboxylic acid amide + H2O ⇌ Carboxylic acid + NH3  (cytosol)
   Genes: paee:R70331_07235 or lagg:B0E33_10030

46. Acetaldehyde oxime hydro-lyase (rxn02030_c), EC 4.99.1.5
   Aldoxime ⇌ R-CN + H2O  (cytosol)
   Genes: noh:G5V57_16060

47. Methanol Hydrogen Peroxide Oxidoreductase (rxn31397_c), EC 1.11.1.21, 1.11.1.6, 1.11.1.7
   Methanol + H2O2 → Formaldehyde + 2 H2O  (cytosol)
   Genes: vdn:NCTC11831_01910

48. R05617_c (rxn31476_c)
   14 Farnesylfarnesylgeraniol + 37 1-4-Dihydroxy-2-naphthoate ⇌ 27 CO2 + 14 PPi + 135 H+ + 47 2dmmq7  (cytosol)
   Genes: vrm:44547418_00427

49. 2-Propyn-1-al:NAD+ oxidoreductase (rxn32956_c), EC 1.2.1.3
   2-Propyn-1-al + H2O + NAD ⇌ Propynoate + NADH + 2 H+  (cytosol)
   Genes: vrm:44547418_01474

50. Udp Glucose Nad 6 Oxidoreductase (rxn31394_c)
   H2O + NAD + UDP-glucose → NADH + 4 H+ + UDPglucuronate  (cytosol)
   Genes: vrm:44547418_00704

51. Histidinol dehydrogenase (rxn28381_c), EC 1.1.1.23
   H2O + 2 NAD + L-Histidinol ⇌ 2 NADH + 3 H+ + L-Histidine  (cytosol)
   Genes: vrm:44547418_00135

52. CTP:tRNA cytidylyltransferase (rxn16221_c), EC 2.7.7.72
   tRNA with a 3' cytidine + CTP ⇌ tRNA with a 3' CC + PPi + H+  (cytosol)
   Genes: vat:B7L28_07755

53. ATP:tRNA adenylyltransferase (rxn16223_c), EC 2.7.7.72
   tRNA with a 3' CC + ATP ⇌ tRNA with a 3' CCA end + PPi + H+  (cytosol)
   Genes: vat:B7L28_07755

54. stearoyl-1-acylglycerol-3-phosphate O-acyltransferase (rxn10213_c), EC 2.3.1.51
   strcoa + 1-octadecanoyl-sn-glycerol 3-phosphate + H+ ⇌ 1,2-dioctadecanoyl-sn-glycerol 3-phosphate + CoA  (cytosol)

55. cardiolipin hydrolase (periplasm, n-C18:0) (rxn08224_c)
   cardiolipin tetraoctadecanoyl + H2O ⇌ Phosphatidylglycerol dioctadecanoyl + 1,2-dioctadecanoyl-sn-glycerol 3-phosphate  (cytosol)

56. Lipid composition (lipid_rxn)
   0.005 Phosphatidylglycerophosphate ditetradecanoyl + 0.005 Phosphatidylglycerophosphate dihexadecanoyl + 0.005 Phosphatidylglycerol dioctadecanoyl + 0.005 Diglucosyl-1,2 dipalmitoylglycerol + 0.005 Diglucosyl-1,2 dimyristoylglycerol + 0.005 Monoglucosyl-1,2 dipalmitoylglycerol + 0.005 Monoglucosyl-1,2 dimyristoylglycerol → Lipid  (cytosol)

57. cardiolipin synthase (periplasmic, n-C18:0) (rxn08231_c)
   2 Phosphatidylglycerol dioctadecanoyl ⇌ Glycerol + cardiolipin tetraoctadecanoyl  (cytosol)

58. Sodium Pump (rxn18910_c), EC 3.6.3.9, 7.2.2.l
   2 K+ [extracellular] + 3 Na+ [extracellular] + H2O [extracellular] + ATP [cytosol] ⇌ 2 K+ [cytosol] + 3 Na+ [cytosol] + ADP [cytosol] + Phosphate [cytosol] + H+ [cytosol]

59. myristoyl-glycerol-3-phosphate O-acyltransferase (rxn10203_c), EC 2.3.1.15
   Myristoyl-CoA + Glycerol-3-phosphate ⇌ 1-tetradecanoyl-sn-glycerol 3-phosphate + CoA  (cytosol)

60. myristoyl-1-acylglycerol-3-phosphate O-acyltransferase (rxn10212_c), EC 2.3.1.51
   H+ + Myristoyl-CoA + 1-tetradecanoyl-sn-glycerol 3-phosphate ⇌ CoA + 1,2-ditetradecanoyl-sn-glycerol 3-phosphate  (cytosol)

61. CDP-Diacylglycerol pyrophostatase (n-C14:0) (rxn08200_c), EC 3.6.1.26
   CDP-1,2-ditetradecanoylglycerol + H2O ⇌ 1,2-ditetradecanoyl-sn-glycerol 3-phosphate + CMP + H+  (cytosol)

62. diacylglycerol kinase (n-C14:0) (rxn08295_c), EC 2.7.1.107
   1,2-Diacyl-sn-glycerol ditetradecanoyl + ATP ⇌ ADP + 1,2-ditetradecanoyl-sn-glycerol 3-phosphate  (cytosol)

63. Phosphatidylglycerol synthase (n-C16:0) (rxn09111_c), EC 2.7.8.5
   CDP-1,2-dihexadecanoylglycerol + Glycerol-3-phosphate ⇌ Phosphatidylglycerophosphate dihexadecanoyl + CMP  (cytosol)

64. Myristicoyl-CoA desaturase (n-C14:0CoA -> n-C14:1CoA) (rxn09460_c)
   NADPH + O2 + 2 H+ + Myristoyl-CoA ⇌ 2 H2O + NADP + Tetradecenoyl-CoA  (cytosol)

65. fatty acid oxidation (double bonds on even num. carbon), peroxisomal (rxn09472_c)
   Tetradecenoyl-CoA + 6 H2O + 6 NAD + NADPH + 6 O2 + 6 CoA ⇌ 6 NADH + NADP + 7 Acetyl-CoA + 6 H2O2 + 6 H+  (cytosol)

66. acetyl-CoA:phosphinothricin N-acetyltransferase (rxn15875_c), EC 2.3.1.183
   L-2-Amino-4-(hydroxymethylphosphinyl)butanoate + Acetyl-CoA ⇌ N-Acetylphinothricin + CoA + H+  (cytosol)
   Genes: sma:SAVERM_3695

67. Fatty acid oxidation (double bond on even num. carbon), peroxisomal (rxn09468_c)
   8 H2O + 8 NAD + NADPH + 8 O2 + 8 CoA + Octadecenoyl-CoA ⇌ 8 NADH + NADP + 9 Acetyl-CoA + 8 H2O2 + 8 H+  (cytosol)

68. Fatty acid oxidation (double bond on even num. carbon), peroxisomal (rxn09470_c)
   Hexadecenoyl-CoA + 7 H2O + 7 NAD + NADPH + 7 O2 + 7 CoA ⇌ 7 NADH + NADP + 8 Acetyl-CoA + 7 H2O2 + 7 H+  (cytosol)

69. Cofactor Pool (cofactor_rxn)
   0.005 Mn2+ + 0.005 BIOT + 0.005 PAN + 0.005 Pyridoxol + 0.005 Folate + 0.005 Nicotinamide + 0.005 ABEE + 0.005 Riboflavin + 0.005 Thiamin + 0.005 Co2+ + 0.005 Mg + 0.005 Na+ + 0.005 Ca2+ + 0.005 Fe2+ + 0.005 K+ + 0.005 Cl- + 0.005 Acetyl-CoA + 0.0005 CoA + 0.0005 FAD + 0.005 NAD + 0.005 NADH + 0.005 NADP + 0.005 NADPH + 0.005 ATP + 0.005 ADP + 0.5 Phosphate + 0.005 PPi + 0.005 GTP + 0.005 GDP → Cofactor Pool  (cytosol)

70. Phosphatidylglycerol synthase (n-C14:0) (rxn09109_c), EC 2.7.8.5
   Glycerol-3-phosphate + CDP-1,2-ditetradecanoylglycerol ⇌ Phosphatidylglycerophosphate ditetradecanoyl + CMP  (cytosol)

71. DNA replication (dna_rxn)
   dATP + 0.5 dCTP + TTP + 0.5 dGTP + 4 ATP + H2O → DNA replication + 4 ADP + 4 Phosphate + PPi  (cytosol)

72. stearoyl-CoA desaturase (n-C18:0CoA -> n-C18:1CoA) (rxn09458_c)
   NADPH + O2 + 2 H+ + strcoa ⇌ Octadecenoyl-CoA + 2 H2O + NADP  (cytosol)

73. CDP-Diacylglycerol pyrophostatase (n-C16:0) (rxn08202_c), EC 3.6.1.26
   CDP-1,2-dihexadecanoylglycerol + H2O ⇌ CMP + H+ + 1,2-dihexadecanoyl-sn-glycerol 3-phosphate  (cytosol)

74. palmitoyl-1-acylglycerol-3-phosphate O-acyltransferase (rxn10211_c), EC 2.3.1.51
   1-hexadecanoyl-sn-glycerol 3-phosphate + Palmitoyl-CoA ⇌ 1,2-dihexadecanoyl-sn-glycerol 3-phosphate + CoA  (cytosol)

75. diacylglycerol kinase (n-C16:0) (rxn34879_c), EC 2.7.1.107
   ATP + 1,2-Diacyl-sn-glycerol dihexadecanoyl ⇌ ADP + 1,2-dihexadecanoyl-sn-glycerol 3-phosphate  (cytosol)

76. choline oxidase (rxn11744_c), EC 1.1.3.17
   H2O + 2 O2 + Choline → BET + 2 H2O2 + H+  (cytosol)

77. RNA transcription (rna_rxn)
   0.5 CTP + 0.5 UTP + 2 ATP + 0.5 GTP + H2O → RNA transcription + 2 ADP + 2 Phosphate + PPi  (cytosol)

78. para-aminobenzoate synthetase component II (rxn11258_c)
   L-Glutamine + Chorismate → Pyruvate + L-Glutamate + H+ + ABEE  (cytosol)

79. Glycerol-3-Phosphate: Acyl-Coa Acyltransferase (16:0) (rxn10202_c), EC 2.3.1.15
   H+ + Glycerol-3-phosphate + Palmitoyl-CoA ⇌ CoA + 1-hexadecanoyl-sn-glycerol 3-phosphate  (cytosol)

80. palmitoyl-UDP-glucosyltransferase (monoglucosyl) (rxn10280_c)
   1,2-Diacyl-sn-glycerol dihexadecanoyl + UDP-glucose ⇌ UDP + Monoglucosyl-1,2 dipalmitoylglycerol  (cytosol)

81. palmitoyl-UDP-glucosyltransferase (diglucosyl) (rxn10271_c)
   Monoglucosyl-1,2 dipalmitoylglycerol + UDP-glucose ⇌ Diglucosyl-1,2 dipalmitoylglycerol + UDP  (cytosol)

82. myristoyl-UDP-glucosyltransferase (monoglucosyl) (rxn10281_c)
   UDP-glucose + 1,2-Diacyl-sn-glycerol ditetradecanoyl ⇌ UDP + Monoglucosyl-1,2 dimyristoylglycerol  (cytosol)

83. myristoyl-UDP-glucosyltransferase (diglucosyl) (rxn10272_c)
   Monoglucosyl-1,2 dimyristoylglycerol + UDP-glucose ⇌ Diglucosyl-1,2 dimyristoylglycerol + UDP  (cytosol)

84. Palmitoyl-CoA desaturase (n-C16:0CoA -> n-C16:1CoA) (rxn09459_c)
   NADPH + O2 + 2 H+ + Palmitoyl-CoA ⇌ 2 H2O + NADP + Hexadecenoyl-CoA  (cytosol)